AGORA2 Escherichia coli P0302308 3: Fatty acid synthesis
Organism: Escherichia coli P0302308 3
127 reactions and 10 genes.

reaction | equation | compartment | EC | gene rule | PMID
2-methylpropionyl-ACPmalonyl-[acyl-carrier-protein] C-acyltransferase (decarboxylating) | 2-methylpropionyl-ACP,isobutyryl-ACP + proton + Malonyl-[acyl-carrier protein] -> 4-methyl-3-oxo-pentanoyl-ACP + acyl carrier protein + Carbon dioxide | cytosol | 2.3.1.41 | ECP03023083_RS08280 and ECP03023083_RS08260 | -
4-methyl-3-oxo-pentanoyl-ACPNADP+ oxidoreductase | 4-methyl-3-oxo-pentanoyl-ACP + proton + Nicotinamide adenine dinucleotide phosphate - reduced <-> 4-methyl-3-hydroxy-pentanoyl-ACP + Nicotinamide adenine dinucleotide phosphate | cytosol | 1.1.1.100 | ECP03023083_RS24945 or ECP03023083_RS08270 | -
3-methylbutanoyl-ACPmalonyl-[acyl-carrier-protein] C-acyltransferase (decarboxylating) | 3-methylbutanoyl-ACP,isovaleryl-ACP + proton + Malonyl-[acyl-carrier protein] -> 5-methyl-3-oxo-hexanoyl-ACP + acyl carrier protein + Carbon dioxide | cytosol | 2.3.1.41 | ECP03023083_RS08260 and ECP03023083_RS08280 | -
5-methyl-3-oxo-hexanoyl-ACPNADP+ oxidoreductase | 5-methyl-3-oxo-hexanoyl-ACP + proton + Nicotinamide adenine dinucleotide phosphate - reduced <-> 5-methyl-3-hydroxy-hexanoyl-ACP + Nicotinamide adenine dinucleotide phosphate | cytosol | 1.1.1.100 | ECP03023083_RS24945 or ECP03023083_RS08270 | -
5-methyl-3-hydroxy-hexanoyl-ACP hydro-lyase | 5-methyl-3-hydroxy-hexanoyl-ACP -> 5-methyl-trans-hex-2-enoyl-ACP + Water | cytosol | 4.2.1.59 | - | -
5-methyl-trans-hex-2-enoyl-ACPNAD+ oxidoreductase (A-specific) | 5-methyl-trans-hex-2-enoyl-ACP + proton + Nicotinamide adenine dinucleotide - reduced -> 5-methyl-hexanoyl-ACP + Nicotinamide adenine dinucleotide | cytosol | 1.3.1.9 | ECP03023083_RS09205 | -
5-methyl-hexanoyl-ACPmalonyl-[acyl-carrier-protein] C-acyltransferase (decarboxylating) | 5-methyl-hexanoyl-ACP + proton + Malonyl-[acyl-carrier protein] -> 7-methyl-3-oxo-octanoyl-ACP + acyl carrier protein + Carbon dioxide | cytosol | 2.3.1.41 | ECP03023083_RS08280 and ECP03023083_RS08260 | -
7-methyl-3-oxo-octanoyl-ACPNADP+ oxidoreductase | 7-methyl-3-oxo-octanoyl-ACP + proton + Nicotinamide adenine dinucleotide phosphate - reduced <-> 7-methyl-3-hydroxy-octanoyl-ACP + Nicotinamide adenine dinucleotide phosphate | cytosol | 1.1.1.100 | ECP03023083_RS08270 or ECP03023083_RS24945 | -
7-methyl-3-hydroxy-octanoyl-ACP hydro-lyase | 7-methyl-3-hydroxy-octanoyl-ACP -> 7-methyl-trans-oct-2-enoyl-ACP + Water | cytosol | 4.2.1.59 | - | -
7-methyl-trans-oct-2-enoyl-ACPNAD+ oxidoreductase (A-specific) | 7-methyl-trans-oct-2-enoyl-ACP + proton + Nicotinamide adenine dinucleotide - reduced -> 7-methyl-octanoyl-ACP + Nicotinamide adenine dinucleotide | cytosol | 1.3.1.9 | ECP03023083_RS09205 | -
7-methyl-octanoyl-ACPmalonyl-[acyl-carrier-protein] C-acyltransferase (decarboxylating) | 7-methyl-octanoyl-ACP + proton + Malonyl-[acyl-carrier protein] -> 9-methyl-3-oxo-decanoyl-ACP + acyl carrier protein + Carbon dioxide | cytosol | 2.3.1.41 | ECP03023083_RS08260 and ECP03023083_RS08280 | -
9-methyl-3-oxo-decanoyl-ACPNADP+ oxidoreductase | 9-methyl-3-oxo-decanoyl-ACP + proton + Nicotinamide adenine dinucleotide phosphate - reduced <-> 9-methyl-3-hydroxy-decanoyl-ACP + Nicotinamide adenine dinucleotide phosphate | cytosol | 1.1.1.100 | ECP03023083_RS08270 or ECP03023083_RS24945 | -
9-methyl-3-hydroxy-decanoyl-ACP hydro-lyase | 9-methyl-3-hydroxy-decanoyl-ACP -> 9-methyl-trans-dec-2-enoyl-ACP + Water | cytosol | 4.2.1.59 | - | -
9-methyl-trans-dec-2-enoyl-ACPNAD+ oxidoreductase (A-specific) | 9-methyl-trans-dec-2-enoyl-ACP + proton + Nicotinamide adenine dinucleotide - reduced -> 9-methyl-decanoyl-ACP + Nicotinamide adenine dinucleotide | cytosol | 1.3.1.9 | ECP03023083_RS09205 | -
9-methyl-decanoyl-ACPmalonyl-[acyl-carrier-protein] C-acyltransferase (decarboxylating) | 9-methyl-decanoyl-ACP + proton + Malonyl-[acyl-carrier protein] -> 11-methyl-3-oxo-dodecanoyl-ACP + acyl carrier protein + Carbon dioxide | cytosol | 2.3.1.41 | ECP03023083_RS08260 and ECP03023083_RS08280 | -
11-methyl-3-oxo-dodecanoyl-ACPNADP+ oxidoreductase | 11-methyl-3-oxo-dodecanoyl-ACP + proton + Nicotinamide adenine dinucleotide phosphate - reduced <-> 11-methyl-3-hydroxy-dodecanoyl-ACP + Nicotinamide adenine dinucleotide phosphate | cytosol | 1.1.1.100 | ECP03023083_RS24945 or ECP03023083_RS08270 | -
11-methyl-3-hydroxy-dodecanoyl-ACP hydro-lyase | 11-methyl-3-hydroxy-dodecanoyl-ACP -> 11-methyl-trans-dodec-2-enoyl-ACP + Water | cytosol | 4.2.1.59 | - | -
11-methyl-trans-dodec-2-enoyl-ACPNAD+ oxidoreductase (A-specific) | 11-methyl-trans-dodec-2-enoyl-ACP + proton + Nicotinamide adenine dinucleotide - reduced -> 11-methyl-dodecanoyl-ACP + Nicotinamide adenine dinucleotide | cytosol | 1.3.1.9 | ECP03023083_RS09205 | -
11-methyl-dodecanoyl-ACPmalonyl-[acyl-carrier-protein] C-acyltransferase (decarboxylating) | 11-methyl-dodecanoyl-ACP + proton + Malonyl-[acyl-carrier protein] -> 13-methyl-3-oxo-tetra-decanoyl-ACP + acyl carrier protein + Carbon dioxide | cytosol | 2.3.1.41 | ECP03023083_RS08260 and ECP03023083_RS08280 | -
13-methyl-3-oxo-tetra-decanoyl-ACPNADP+ oxidoreductase | 13-methyl-3-oxo-tetra-decanoyl-ACP + proton + Nicotinamide adenine dinucleotide phosphate - reduced <-> 13-methyl-3-hydroxy-tetra-decanoyl-ACP + Nicotinamide adenine dinucleotide phosphate | cytosol | 1.1.1.100 | ECP03023083_RS24945 or ECP03023083_RS08270 | -
13-methyl-3-hydroxy-tetra-decanoyl-ACP hydro-lyase | 13-methyl-3-hydroxy-tetra-decanoyl-ACP -> 13-methyl-trans-tetra-dec-2-enoyl-ACP + Water | cytosol | 4.2.1.59 | - | -
13-methyl-trans-tetra-dec-2-enoyl-ACPNAD+ oxidoreductase (A-specific) | 13-methyl-trans-tetra-dec-2-enoyl-ACP + proton + Nicotinamide adenine dinucleotide - reduced -> 13-methyl-tetra-decanoyl-ACP + Nicotinamide adenine dinucleotide | cytosol | 1.3.1.9 | ECP03023083_RS09205 | -
13-methyl-tetra-decanoyl-ACPmalonyl-[acyl-carrier-protein] C-acyltransferase (decarboxylating) | 13-methyl-tetra-decanoyl-ACP + proton + Malonyl-[acyl-carrier protein] -> 15-methyl-3-oxo-hexa-decanoyl-ACP + acyl carrier protein + Carbon dioxide | cytosol | 2.3.1.41 | ECP03023083_RS08280 and ECP03023083_RS08260 | -
15-methyl-3-oxo-hexa-decanoyl-ACPNADP+ oxidoreductase | 15-methyl-3-oxo-hexa-decanoyl-ACP + proton + Nicotinamide adenine dinucleotide phosphate - reduced <-> 15-methyl-3-hydroxy-hexa-decanoyl-ACP + Nicotinamide adenine dinucleotide phosphate | cytosol | 1.1.1.100 | ECP03023083_RS24945 or ECP03023083_RS08270 | -
15-methyl-3-hydroxy-hexa-decanoyl-ACP hydro-lyase | 15-methyl-3-hydroxy-hexa-decanoyl-ACP -> 15-methyl-trans-hexa-dec-2-enoyl-ACP + Water | cytosol | 4.2.1.59 | - | -
15-methyl-trans-hexa-dec-2-enoyl-ACPNAD+ oxidoreductase (A-specific) | 15-methyl-trans-hexa-dec-2-enoyl-ACP + proton + Nicotinamide adenine dinucleotide - reduced -> 15-methyl-hexa-decanoyl-ACP + Nicotinamide adenine dinucleotide | cytosol | 1.3.1.9 | ECP03023083_RS09205 | -
4-methyl-3-oxo-hexanoyl-ACPmalonyl-[acyl-carrier-protein] C-acyltransferase (decarboxylating) | 2-methylbutanoyl-ACP,2-methylbutyryl-ACP + proton + Malonyl-[acyl-carrier protein] -> 4-methyl-3-oxo-hexanoyl-ACP + acyl carrier protein + Carbon dioxide | cytosol | 2.3.1.41 | ECP03023083_RS08280 and ECP03023083_RS08260 | -
4-methyl-3-oxo-hexanoyl-ACPNADP+ oxidoreductase | 4-methyl-3-oxo-hexanoyl-ACP + proton + Nicotinamide adenine dinucleotide phosphate - reduced <-> 4-methyl-3-hydroxy-hexanoyl-ACP + Nicotinamide adenine dinucleotide phosphate | cytosol | 1.1.1.100 | ECP03023083_RS24945 or ECP03023083_RS08270 | -
4-methyl-3-hydroxy-hexanoyl-ACP hydro-lyase | 4-methyl-3-hydroxy-hexanoyl-ACP -> 4-methyl-trans-hex-2-enoyl-ACP + Water | cytosol | 4.2.1.59 | - | -
4-methyl-trans-hex-2-enoyl-ACPNAD+ oxidoreductase (A-specific) | 4-methyl-trans-hex-2-enoyl-ACP + proton + Nicotinamide adenine dinucleotide - reduced -> 4-methyl-hexanoyl-ACP + Nicotinamide adenine dinucleotide | cytosol | 1.3.1.9 | ECP03023083_RS09205 | -
4-methyl-hexanoyl-ACPmalonyl-[acyl-carrier-protein] C-acyltransferase (decarboxylating) | 4-methyl-hexanoyl-ACP + proton + Malonyl-[acyl-carrier protein] -> 6-methyl-3-oxo-octanoyl-ACP + acyl carrier protein + Carbon dioxide | cytosol | 2.3.1.41 | ECP03023083_RS08260 and ECP03023083_RS08280 | -
6-methyl-3-oxo-octanoyl-ACPNADP+ oxidoreductase | 6-methyl-3-oxo-octanoyl-ACP + proton + Nicotinamide adenine dinucleotide phosphate - reduced <-> 6-methyl-3-hydroxy-octanoyl-ACP + Nicotinamide adenine dinucleotide phosphate | cytosol | 1.1.1.100 | ECP03023083_RS24945 or ECP03023083_RS08270 | -
6-methyl-3-hydroxy-octanoyl-ACP hydro-lyase | 6-methyl-3-hydroxy-octanoyl-ACP -> 6-methyl-trans-oct-2-enoyl-ACP + Water | cytosol | 4.2.1.59 | - | -
6-methyl-trans-oct-2-enoyl-ACPNAD+ oxidoreductase (A-specific) | 6-methyl-trans-oct-2-enoyl-ACP + proton + Nicotinamide adenine dinucleotide - reduced -> 6-methyl-octanoyl-ACP + Nicotinamide adenine dinucleotide | cytosol | 1.3.1.9 | ECP03023083_RS09205 | -
6-methyl-octanoyl-ACPmalonyl-[acyl-carrier-protein] C-acyltransferase (decarboxylating) | 6-methyl-octanoyl-ACP + proton + Malonyl-[acyl-carrier protein] -> 8-methyl-3-oxo-decanoyl-ACP + acyl carrier protein + Carbon dioxide | cytosol | 2.3.1.41 | ECP03023083_RS08260 and ECP03023083_RS08280 | -
8-methyl-3-oxo-decanoyl-ACPNADP+ oxidoreductase | 8-methyl-3-oxo-decanoyl-ACP + proton + Nicotinamide adenine dinucleotide phosphate - reduced <-> 8-methyl-3-hydroxy-decanoyl-ACP + Nicotinamide adenine dinucleotide phosphate | cytosol | 1.1.1.100 | ECP03023083_RS08270 or ECP03023083_RS24945 | -
8-methyl-3-hydroxy-decanoyl-ACP hydro-lyase | 8-methyl-3-hydroxy-decanoyl-ACP -> 8-methyl-trans-dec-2-enoyl-ACP + Water | cytosol | 4.2.1.59 | - | -
8-methyl-trans-dec-2-enoyl-ACPNAD+ oxidoreductase (A-specific) | 8-methyl-trans-dec-2-enoyl-ACP + proton + Nicotinamide adenine dinucleotide - reduced -> 8-methyl-decanoyl-ACP + Nicotinamide adenine dinucleotide | cytosol | 1.3.1.9 | ECP03023083_RS09205 | -
8-methyl-decanoyl-ACPmalonyl-[acyl-carrier-protein] C-acyltransferase (decarboxylating) | 8-methyl-decanoyl-ACP + proton + Malonyl-[acyl-carrier protein] -> 10-methyl-3-oxo-dodecanoyl-ACP + acyl carrier protein + Carbon dioxide | cytosol | 2.3.1.41 | ECP03023083_RS08280 and ECP03023083_RS08260 | -
10-methyl-3-oxo-dodecanoyl-ACPNADP+ oxidoreductase | 10-methyl-3-oxo-dodecanoyl-ACP + proton + Nicotinamide adenine dinucleotide phosphate - reduced <-> 10-methyl-3-hydroxy-dodecanoyl-ACP + Nicotinamide adenine dinucleotide phosphate | cytosol | 1.1.1.100 | ECP03023083_RS24945 or ECP03023083_RS08270 | -
10-methyl-3-hydroxy-dodecanoyl-ACP hydro-lyase | 10-methyl-3-hydroxy-dodecanoyl-ACP -> 10-methyl-trans-dodec-2-enoyl-ACP + Water | cytosol | 4.2.1.59 | - | -
10-methyl-trans-dodec-2-enoyl-ACPNAD+ oxidoreductase (A-specific) | 10-methyl-trans-dodec-2-enoyl-ACP + proton + Nicotinamide adenine dinucleotide - reduced -> 10-methyl-dodecanoyl-ACP + Nicotinamide adenine dinucleotide | cytosol | 1.3.1.9 | ECP03023083_RS09205 | -
10-methyl-dodecanoyl-ACPmalonyl-[acyl-carrier-protein] C-acyltransferase (decarboxylating) | 10-methyl-dodecanoyl-ACP + proton + Malonyl-[acyl-carrier protein] -> 12-methyl-3-oxo-tetra-decanoyl-ACP + acyl carrier protein + Carbon dioxide | cytosol | 2.3.1.41 | ECP03023083_RS08280 and ECP03023083_RS08260 | -
12-methyl-3-oxo-tetra-decanoyl-ACPNADP+ oxidoreductase | 12-methyl-3-oxo-tetra-decanoyl-ACP + proton + Nicotinamide adenine dinucleotide phosphate - reduced <-> 12-methyl-3-hydroxy-tetra-decanoyl-ACP + Nicotinamide adenine dinucleotide phosphate | cytosol | 1.1.1.100 | ECP03023083_RS24945 or ECP03023083_RS08270 | -
12-methyl-3-hydroxy-tetra-decanoyl-ACP hydro-lyase | 12-methyl-3-hydroxy-tetra-decanoyl-ACP -> 12-methyl-trans-tetra-dec-2-enoyl-ACP + Water | cytosol | 4.2.1.59 | - | -
12-methyl-trans-tetra-dec-2-enoyl-ACPNAD+ oxidoreductase (A-specific) | 12-methyl-trans-tetra-dec-2-enoyl-ACP + proton + Nicotinamide adenine dinucleotide - reduced -> 12-methyl-tetra-decanoyl-ACP + Nicotinamide adenine dinucleotide | cytosol | 1.3.1.9 | ECP03023083_RS09205 | -
12-methyl-tetra-decanoyl-ACPmalonyl-[acyl-carrier-protein] C-acyltransferase (decarboxylating) | 12-methyl-tetra-decanoyl-ACP + proton + Malonyl-[acyl-carrier protein] -> 14-methyl-3-oxo-hexa-decanoyl-ACP + acyl carrier protein + Carbon dioxide | cytosol | 2.3.1.41 | ECP03023083_RS08280 and ECP03023083_RS08260 | -
14-methyl-3-oxo-hexa-decanoyl-ACPNADP+ oxidoreductase | 14-methyl-3-oxo-hexa-decanoyl-ACP + proton + Nicotinamide adenine dinucleotide phosphate - reduced <-> 14-methyl-3-hydroxy-hexa-decanoyl-ACP + Nicotinamide adenine dinucleotide phosphate | cytosol | 1.1.1.100 | ECP03023083_RS24945 or ECP03023083_RS08270 | -
14-methyl-3-hydroxy-hexa-decanoyl-ACP hydro-lyase | 14-methyl-3-hydroxy-hexa-decanoyl-ACP -> 14-methyl-trans-hexa-dec-2-enoyl-ACP + Water | cytosol | 4.2.1.59 | - | -
14-methyl-trans-hexa-dec-2-enoyl-ACPNAD+ oxidoreductase (A-specific) | 14-methyl-trans-hexa-dec-2-enoyl-ACP + proton + Nicotinamide adenine dinucleotide - reduced -> 14-methyl-hexa-decanoyl-ACP + Nicotinamide adenine dinucleotide | cytosol | 1.3.1.9 | ECP03023083_RS09205 | -
10-methyl-trans-undec-2-enoyl-ACPNAD+ oxidoreductase (A-specific) | 10-methyl-trans-undec-2-enoyl-ACP + proton + Nicotinamide adenine dinucleotide - reduced -> 10-methyl-undecanoyl-ACP + Nicotinamide adenine dinucleotide | cytosol | 1.3.1.9 | ECP03023083_RS09205 | -
10-methyl-undecanoyl-ACPmalonyl-[acyl-carrier-protein] C-acyltransferase (decarboxylating) | 10-methyl-undecanoyl-ACP + proton + Malonyl-[acyl-carrier protein] -> 12-methyl-3-oxo-tridecanoyl-ACP + acyl carrier protein + Carbon dioxide | cytosol | 2.3.1.41 | ECP03023083_RS08260 and ECP03023083_RS08280 | -
12-methyl-3-oxo-tridecanoyl-ACPNADP+ oxidoreductase | 12-methyl-3-oxo-tridecanoyl-ACP + proton + Nicotinamide adenine dinucleotide phosphate - reduced <-> 12-methyl-3-hydroxy-tridecanoyl-ACP + Nicotinamide adenine dinucleotide phosphate | cytosol | 1.1.1.100 | ECP03023083_RS08270 or ECP03023083_RS24945 | -
12-methyl-trans-tridec-2-enoyl-ACPNAD+ oxidoreductase (A-specific) | 12-methyl-trans-tridec-2-enoyl-ACP + proton + Nicotinamide adenine dinucleotide - reduced -> 12-methyl-tridecanoyl-ACP + Nicotinamide adenine dinucleotide | cytosol | 1.3.1.9 | ECP03023083_RS09205 | -
12-methyl-tridecanoyl-ACPmalonyl-[acyl-carrier-protein] C-acyltransferase (decarboxylating) | 12-methyl-tridecanoyl-ACP + proton + Malonyl-[acyl-carrier protein] -> 14-methyl-3-oxo-pentadecanoyl-ACP + acyl carrier protein + Carbon dioxide | cytosol | 2.3.1.41 | ECP03023083_RS08280 and ECP03023083_RS08260 | -
14-methyl-3-oxo-pentadecanoyl-ACPNADP+ oxidoreductase | 14-methyl-3-oxo-pentadecanoyl-ACP + proton + Nicotinamide adenine dinucleotide phosphate - reduced <-> 14-methyl-3-hydroxy-pentadecanoyl-ACP + Nicotinamide adenine dinucleotide phosphate | cytosol | 1.1.1.100 | ECP03023083_RS24945 or ECP03023083_RS08270 | -
14-methyl-trans-pentadec-2-enoyl-ACPNAD+ oxidoreductase (A-specific) | 14-methyl-trans-pentadec-2-enoyl-ACP + proton + Nicotinamide adenine dinucleotide - reduced -> 14-methyl-pentadecanoyl-ACP + Nicotinamide adenine dinucleotide | cytosol | 1.3.1.9 | ECP03023083_RS09205 | -
4-methyl-trans-pent-2-enoyl-ACPNAD+ oxidoreductase (A-specific) | 4-methyl-trans-pent-2-enoyl-ACP + proton + Nicotinamide adenine dinucleotide - reduced -> 4-methyl-pentanoyl-ACP + Nicotinamide adenine dinucleotide | cytosol | 1.3.1.9 | ECP03023083_RS09205 | -
4-methyl-pentanoyl-ACPmalonyl-[acyl-carrier-protein] C-acyltransferase (decarboxylating) | 4-methyl-pentanoyl-ACP + proton + Malonyl-[acyl-carrier protein] -> 6-methyl-3-oxo-heptanoyl-ACP + acyl carrier protein + Carbon dioxide | cytosol | 2.3.1.41 | ECP03023083_RS08280 and ECP03023083_RS08260 | -
6-methyl-3-oxo-heptanoyl-ACPNADP+ oxidoreductase | 6-methyl-3-oxo-heptanoyl-ACP + proton + Nicotinamide adenine dinucleotide phosphate - reduced <-> 6-methyl-3-hydroxy-heptanoyl-ACP + Nicotinamide adenine dinucleotide phosphate | cytosol | 1.1.1.100 | ECP03023083_RS08270 or ECP03023083_RS24945 | -
6-methyl-trans-hept-2-enoyl-ACPNAD+ oxidoreductase (A-specific) | 6-methyl-trans-hept-2-enoyl-ACP + proton + Nicotinamide adenine dinucleotide - reduced -> 6-methyl-heptanoyl-ACP + Nicotinamide adenine dinucleotide | cytosol | 1.3.1.9 | ECP03023083_RS09205 | -
6-methyl-heptanoyl-ACPmalonyl-[acyl-carrier-protein] C-acyltransferase (decarboxylating) | 6-methyl-heptanoyl-ACP + proton + Malonyl-[acyl-carrier protein] -> 8-methyl-3-oxo-nonanoyl-ACP + acyl carrier protein + Carbon dioxide | cytosol | 2.3.1.41 | ECP03023083_RS08260 and ECP03023083_RS08280 | -
8-methyl-3-oxo-nonanoyl-ACPNADP+ oxidoreductase | 8-methyl-3-oxo-nonanoyl-ACP + proton + Nicotinamide adenine dinucleotide phosphate - reduced <-> 8-methyl-3-hydroxy-nonanoyl-ACP + Nicotinamide adenine dinucleotide phosphate | cytosol | 1.1.1.100 | ECP03023083_RS24945 or ECP03023083_RS08270 | -
8-methyl-trans-non-2-enoyl-ACPNAD+ oxidoreductase (A-specific) | 8-methyl-trans-non-2-enoyl-ACP + proton + Nicotinamide adenine dinucleotide - reduced -> 8-methyl-nonanoyl-ACP + Nicotinamide adenine dinucleotide | cytosol | 1.3.1.9 | ECP03023083_RS09205 | -
8-methyl-nonanoyl-ACPmalonyl-[acyl-carrier-protein] C-acyltransferase (decarboxylating) | 8-methyl-nonanoyl-ACP + proton + Malonyl-[acyl-carrier protein] -> 10-methyl-3-oxo-undecanoyl-ACP + acyl carrier protein + Carbon dioxide | cytosol | 2.3.1.41 | ECP03023083_RS08280 and ECP03023083_RS08260 | -
10-methyl-3-oxo-undecanoyl-ACPNADP+ oxidoreductase | 10-methyl-3-oxo-undecanoyl-ACP + proton + Nicotinamide adenine dinucleotide phosphate - reduced <-> 10-methyl-3-hydroxy-undecanoyl-ACP + Nicotinamide adenine dinucleotide phosphate | cytosol | 1.1.1.100 | ECP03023083_RS08270 or ECP03023083_RS24945 | -
3-hydroxyacyl-CoA dehydratase (3-hydroxyisobutyryl-CoA) | 2-Methylprop-2-enoyl-CoA + Water -> (S)-3-Hydroxyisobutyryl-CoA | cytosol | 4.2.1.17 | ECP03023083_RS14660 or ECP03023083_RS22955 | -
3-hydroxyacyl-CoA ((R)-3-hydroxybutanoyl-CoA) | (R)-3-hydroxybutanoyl-CoA(4-) <-> crotonoyl-CoA(4-) + Water | cytosol | 4.2.1.55 | ECP03023083_RS24935 | -
3-hydroxyacyl-CoA dehydratase (3-hydroxybutanoyl-CoA) | (S)-3-hydroxybutanoyl-CoA(4-) <-> crotonoyl-CoA(4-) + Water | cytosol | 4.2.1.17 | ECP03023083_RS14660 or ECP03023083_RS22955 | -
2-Methylprop-2-enoyl-CoA (2-Methylbut-2-enoyl-CoA) | 2-methylcrotonoyl-CoA(4-) + Water <-> (2S,3S)-3-hydroxy-2-methylbutanoyl-CoA(4-) | cytosol | 4.2.1.17 | ECP03023083_RS22955 or ECP03023083_RS14660 | -
3-hydroxyacyl-CoA dehydrogenase (2-Methylacetoacetyl-CoA) | (2S,3S)-3-hydroxy-2-methylbutanoyl-CoA(4-) + Nicotinamide adenine dinucleotide <-> 2-methylacetoacetyl-CoA(4-) + proton + Nicotinamide adenine dinucleotide - reduced | cytosol | 1.1.1.35 | (ECP03023083_RS22955 or ECP03023083_RS14660) and unknown gene | -
Fatty-Acid- Coenzyme A Ligase (Tetradecanoate) | ATP + Coenzyme A + tetradecanoate (n-C14:0) -> AMP + Diphosphate + Tetradecanoyl-CoA (n-C14:0CoA) | cytosol | 6.2.1.3 | ECP03023083_RS10450 | -
C160 Fatty Acid Activation | ATP + Coenzyme A + Hexadecanoate (n-C16:0) -> AMP + Palmitoyl-CoA (n-C16:0CoA) + Diphosphate | cytosol | 6.2.1.3 | ECP03023083_RS10450 | -
Fatty-Acid- Coenzyme A Ligase (Hexadecenoate) | ATP + Coenzyme A + Hexadecenoate (n-C16:1) <-> AMP + Hexadecenoyl-CoA (n-C16:1CoA) + Diphosphate | cytosol | - | ECP03023083_RS10450 | -
C180 Fatty Acid Activation | ATP + Coenzyme A + octadecanoate (n-C18:0) -> AMP + Diphosphate + Stearoyl-CoA (n-C18:0CoA) | cytosol | 6.2.1.3 | ECP03023083_RS10450 | -
C181 Fatty Acid Activation | ATP + Coenzyme A + octadecenoate (n-C18:1) -> AMP + Octadecenoyl-CoA (n-C18:1CoA) + Diphosphate | cytosol | 6.2.1.3 | ECP03023083_RS10450 | -
fatty-acid--CoA ligase (ANTEISO15) | ATP + Coenzyme A + Fatty acid (Anteiso-C15:0) <-> fa4coa,Anteiso-C15:0 CoA Anteisopentadecanoyl-CoA + AMP + Diphosphate | cytosol | 6.2.1.3 | ECP03023083_RS10450 | -
fatty-acid--CoA ligase (ANTEISO17) | ATP + Coenzyme A + Fatty acid (Anteiso-C17:0) <-> fa12coa,Anteiso-C17:0 CoA Anteisoheptadecanoyl-CoA + AMP + Diphosphate | cytosol | 6.2.1.3 | ECP03023083_RS10450 | -
fatty-acid--CoA ligase (ISO14) | ATP + Coenzyme A + Fatty acid (Iso-C14:0) <-> AMP + fa1coa,Iso-C14:0 CoA Isotetradecanoyl-CoA + Diphosphate | cytosol | 6.2.1.3 | ECP03023083_RS10450 | -
fatty-acid--CoA ligase (ISO15) | ATP + Coenzyme A + Fatty acid (Iso-C15:0) <-> AMP + fa3coa,Iso-C15:0 CoA Isopentadecanoyl-CoA + Diphosphate | cytosol | 6.2.1.3 | ECP03023083_RS10450 | -
fatty-acid--CoA ligase (ISO16) | ATP + Coenzyme A + Fatty acid (iso-C16:0) <-> AMP + fa6coa,Iso-C16:0 CoA Isohexadecanoyl-CoA + Diphosphate | cytosol | 6.2.1.3 | ECP03023083_RS10450 | -
fatty-acid--CoA ligase (ISO17) | ATP + Coenzyme A + Fatty acid (Iso-C17:0) <-> AMP + fa11coa, Iso-C17:0 CoA Isoheptadecanoyl-CoA + Diphosphate | cytosol | 6.2.1.3 | ECP03023083_RS10450 | -
3-hydroxyacyl-CoA dehydrogenase (acetoacetyl-CoA) | Acetoacetyl-CoA + proton + Nicotinamide adenine dinucleotide - reduced <-> (S)-3-hydroxybutanoyl-CoA(4-) + Nicotinamide adenine dinucleotide | cytosol | 1.1.1.35 | unknown gene and (ECP03023083_RS22955 or ECP03023083_RS14660) | -
3-hydroxyacyl-CoA dehydrogenase (3-oxohexanoyl-CoA) | 3-Oxohexanoyl-CoA + proton + Nicotinamide adenine dinucleotide - reduced <-> (S)-3-Hydroxyhexanoyl-CoA + Nicotinamide adenine dinucleotide | cytosol | 1.1.1.35 | (ECP03023083_RS14660 or ECP03023083_RS22955) and unknown gene | -
3-hydroxyacyl-CoA dehydrogenase (3-oxooctanoyl-CoA) | 3-Oxooctanoyl-CoA + proton + Nicotinamide adenine dinucleotide - reduced <-> (S)-3-Hydroxyoctanoyl-CoA + Nicotinamide adenine dinucleotide | cytosol | 1.1.1.35 | unknown gene and (ECP03023083_RS22955 or ECP03023083_RS14660) | -
3-hydroxyacyl-CoA dehydratase (3-hydroxyoctanoyl-CoA) | (S)-3-Hydroxyoctanoyl-CoA <-> Water + trans-Oct-2-enoyl-CoA | cytosol | 4.2.1.17 | ECP03023083_RS14660 or ECP03023083_RS22955 | -
3-hydroxyacyl-CoA dehydrogenase (3-oxodecanoyl-CoA) | 3-Oxodecanoyl-CoA + proton + Nicotinamide adenine dinucleotide - reduced <-> (S)-3-Hydroxydecanoyl-CoA + Nicotinamide adenine dinucleotide | cytosol | 1.1.1.35 | unknown gene and (ECP03023083_RS22955 or ECP03023083_RS14660) | -
3-hydroxyacyl-CoA dehydratase (3-hydroxydecanoyl-CoA) | (S)-3-Hydroxydecanoyl-CoA <-> trans-Dec-2-enoyl-CoA + Water | cytosol | 4.2.1.17 | ECP03023083_RS22955 or ECP03023083_RS14660 | -
3-hydroxyacyl-CoA dehydrogenase (3-oxododecanoyl-CoA) | 3-Oxododecanoyl-CoA + proton + Nicotinamide adenine dinucleotide - reduced <-> (S)-3-Hydroxydodecanoyl-CoA + Nicotinamide adenine dinucleotide | cytosol | 1.1.1.35 | (ECP03023083_RS14660 or ECP03023083_RS22955) and unknown gene | -
3-hydroxyacyl-CoA dehydratase (3-hydroxydodecanoyl-CoA) | (S)-3-Hydroxydodecanoyl-CoA <-> trans-Dodec-2-enoyl-CoA + Water | cytosol | 4.2.1.17 | ECP03023083_RS22955 or ECP03023083_RS14660 | -
3-hydroxyacyl-CoA dehydrogenase (3-oxotetradecanoyl-CoA) | 3-Oxotetradecanoyl-CoA + proton + Nicotinamide adenine dinucleotide - reduced <-> (S)-3-Hydroxytetradecanoyl-CoA + Nicotinamide adenine dinucleotide | cytosol | 1.1.1.35 | unknown gene and (ECP03023083_RS22955 or ECP03023083_RS14660) | -
3-hydroxyacyl-CoA dehydratase (3-hydroxytetradecanoyl-CoA) | (S)-3-Hydroxytetradecanoyl-CoA <-> Water + trans-Tetradec-2-enoyl-CoA | cytosol | 4.2.1.17 | ECP03023083_RS22955 or ECP03023083_RS14660 | -
3-hydroxyacyl-CoA dehydrogenase (3-oxohexadecanoyl-CoA) | 3-oxopalmitoyl-CoA(4-) + proton + Nicotinamide adenine dinucleotide - reduced <-> (S)-3-Hydroxyhexadecanoyl-CoA + Nicotinamide adenine dinucleotide | cytosol | 1.1.1.35 | (ECP03023083_RS22955 or ECP03023083_RS14660) and unknown gene | -
3-hydroxyacyl-CoA dehydratase (3-hydroxyhexadecanoyl-CoA) | (S)-3-Hydroxyhexadecanoyl-CoA <-> Water + trans-Hexadec-2-enoyl-CoA | cytosol | 4.2.1.17 | ECP03023083_RS22955 or ECP03023083_RS14660 | -
3-hydroxyadipyl-CoA dehydrogenase (NADH) | (3S)-3-Hydroxyadipyl-CoA + Nicotinamide adenine dinucleotide -> proton + Nicotinamide adenine dinucleotide - reduced + 3-Oxoadipyl-CoA | cytosol | 1.1.1.35 | (ECP03023083_RS14660 or ECP03023083_RS22955) and unknown gene | -
beta-ketoacyl-ACP synthase | Acetyl-ACP + proton + Malonyl-[acyl-carrier protein] -> acyl carrier protein + Acetoacetyl-ACP + Carbon dioxide | cytosol | 2.3.1.41 | (ECP03023083_RS08260 and ECP03023083_RS08280) or ECP03023083_RS14575 | -
3-oxoacyl-[acyl-carrier-protein] reductase (n-C4:0) | Acetoacetyl-ACP + proton + Nicotinamide adenine dinucleotide phosphate - reduced <-> (3R)-3-Hydroxyacyl-[acyl-carrier protein] + Nicotinamide adenine dinucleotide phosphate | cytosol | 1.1.1.100 | ECP03023083_RS24945 or ECP03023083_RS08270 | -
3-hydroxyacyl-[acyl-carrier-protein] dehydratase (n-C4:0) | (3R)-3-Hydroxyacyl-[acyl-carrier protein] -> But-2-enoyl-[acyl-carrier protein] + Water | cytosol | 4.2.1.59 | - | -
enoyl-[acyl-carrier-protein] reductase (NADH) (n-C4:0) | But-2-enoyl-[acyl-carrier protein] + proton + Nicotinamide adenine dinucleotide - reduced -> Butyryl-ACP (n-C4:0ACP) + Nicotinamide adenine dinucleotide | cytosol | 1.3.1.9 | ECP03023083_RS09205 | -
3-oxoacyl-[acyl-carrier-protein] synthase (n-C6:0) | Butyryl-ACP (n-C4:0ACP) + proton + Malonyl-[acyl-carrier protein] -> 3-Oxohexanoyl-[acyl-carrier protein] + acyl carrier protein + Carbon dioxide | cytosol | 2.3.1.41 | (ECP03023083_RS08280 and ECP03023083_RS08260) or ECP03023083_RS14575 | -
3-oxoacyl-[acyl-carrier-protein] reductase (n-C6:0) | 3-Oxohexanoyl-[acyl-carrier protein] + proton + Nicotinamide adenine dinucleotide phosphate - reduced <-> (R)-3-Hydroxyhexanoyl-[acyl-carrier protein] + Nicotinamide adenine dinucleotide phosphate | cytosol | 1.1.1.100 | ECP03023083_RS08270 or ECP03023083_RS24945 | -
3-hydroxyacyl-[acyl-carrier-protein] dehydratase (n-C6:0) | (R)-3-Hydroxyhexanoyl-[acyl-carrier protein] -> Water + trans-Hex-2-enoyl-[acyl-carrier protein] | cytosol | 4.2.1.59 | - | -
enoyl-[acyl-carrier-protein] reductase (NADH) (n-C6:0) | proton + Nicotinamide adenine dinucleotide - reduced + trans-Hex-2-enoyl-[acyl-carrier protein] -> Hexanoyl-ACP (n-C6:0ACP) + Nicotinamide adenine dinucleotide | cytosol | 1.3.1.9 | ECP03023083_RS09205 | -
3-oxoacyl-[acyl-carrier-protein] synthase (n-C8:0) | proton + Hexanoyl-ACP (n-C6:0ACP) + Malonyl-[acyl-carrier protein] -> 3-Oxooctanoyl-[acyl-carrier protein] + acyl carrier protein + Carbon dioxide | cytosol | 2.3.1.41 | (ECP03023083_RS08260 and ECP03023083_RS08280) or ECP03023083_RS14575 | -
3-oxoacyl-[acyl-carrier-protein] reductase (n-C8:0) | 3-Oxooctanoyl-[acyl-carrier protein] + proton + Nicotinamide adenine dinucleotide phosphate - reduced <-> (R)-3-Hydroxyoctanoyl-[acyl-carrier protein] + Nicotinamide adenine dinucleotide phosphate | cytosol | 1.1.1.100 | ECP03023083_RS08270 or ECP03023083_RS24945 | -
3-hydroxyacyl-[acyl-carrier-protein] dehydratase (n-C8:0) | (R)-3-Hydroxyoctanoyl-[acyl-carrier protein] -> Water + trans-Oct-2-enoyl-[acyl-carrier protein] | cytosol | 4.2.1.59 | - | -
enoyl-[acyl-carrier-protein] reductase (NADH) (n-C8:0) | proton + Nicotinamide adenine dinucleotide - reduced + trans-Oct-2-enoyl-[acyl-carrier protein] -> Nicotinamide adenine dinucleotide + Octanoyl-ACP (n-C8:0ACP) | cytosol | 1.3.1.9 | ECP03023083_RS09205 | -
3-oxoacyl-[acyl-carrier-protein] synthase (n-C10:0) | proton + Malonyl-[acyl-carrier protein] + Octanoyl-ACP (n-C8:0ACP) -> 3-Oxodecanoyl-[acyl-carrier protein] + acyl carrier protein + Carbon dioxide | cytosol | 2.3.1.41 | (ECP03023083_RS08280 and ECP03023083_RS08260) or ECP03023083_RS14575 | -
3-oxoacyl-[acyl-carrier-protein] reductase (n-C10:0) | 3-Oxodecanoyl-[acyl-carrier protein] + proton + Nicotinamide adenine dinucleotide phosphate - reduced <-> (R)-3-Hydroxydecanoyl-[acyl-carrier protein] + Nicotinamide adenine dinucleotide phosphate | cytosol | 1.1.1.100 | ECP03023083_RS08270 or ECP03023083_RS24945 | -
3-hydroxyacyl-[acyl-carrier-protein] dehydratase (n-C10:0) | (R)-3-Hydroxydecanoyl-[acyl-carrier protein] -> Water + trans-Dec-2-enoyl-[acyl-carrier protein] | cytosol | 4.2.1.59 | - | -
enoyl-[acyl-carrier-protein] reductase (NADH) (n-C10:0) | proton + Nicotinamide adenine dinucleotide - reduced + trans-Dec-2-enoyl-[acyl-carrier protein] -> Decanoyl-ACP (n-C10:0ACP) + Nicotinamide adenine dinucleotide | cytosol | 1.3.1.9 | ECP03023083_RS09205 | -
3-oxoacyl-[acyl-carrier-protein] synthase (n-C12:0) | Decanoyl-ACP (n-C10:0ACP) + proton + Malonyl-[acyl-carrier protein] -> 3-Oxododecanoyl-[acyl-carrier protein] + acyl carrier protein + Carbon dioxide | cytosol | 2.3.1.41 | (ECP03023083_RS08280 and ECP03023083_RS08260) or ECP03023083_RS14575 | -
3-oxoacyl-[acyl-carrier-protein] reductase (n-C12:0) | 3-Oxododecanoyl-[acyl-carrier protein] + proton + Nicotinamide adenine dinucleotide phosphate - reduced <-> (R)-3-Hydroxydodecanoyl-[acyl-carrier protein] + Nicotinamide adenine dinucleotide phosphate | cytosol | 1.1.1.100 | ECP03023083_RS24945 or ECP03023083_RS08270 | -
3-hydroxyacyl-[acyl-carrier-protein] dehydratase (n-C12:0) | (R)-3-Hydroxydodecanoyl-[acyl-carrier protein] -> Water + trans-Dodec-2-enoyl-[acyl-carrier protein] | cytosol | 4.2.1.59 | - | -
enoyl-[acyl-carrier-protein] reductase (NADH) (n-C12:0) | proton + Nicotinamide adenine dinucleotide - reduced + trans-Dodec-2-enoyl-[acyl-carrier protein] -> Dodecanoyl-ACP (n-C12:0ACP) + Nicotinamide adenine dinucleotide | cytosol | 1.3.1.9 | ECP03023083_RS09205 | -
3-oxoacyl-[acyl-carrier-protein] synthase (n-C14:0) | Dodecanoyl-ACP (n-C12:0ACP) + proton + Malonyl-[acyl-carrier protein] -> 3-Oxotetradecanoyl-[acyl-carrier protein] + acyl carrier protein + Carbon dioxide | cytosol | 2.3.1.41 | (ECP03023083_RS08260 and ECP03023083_RS08280) or ECP03023083_RS14575 | -
3-oxoacyl-[acyl-carrier-protein] reductase (n-C14:0) | 3-Oxotetradecanoyl-[acyl-carrier protein] + proton + Nicotinamide adenine dinucleotide phosphate - reduced <-> (R)-3-Hydroxytetradecanoyl-[acyl-carrier protein] + Nicotinamide adenine dinucleotide phosphate | cytosol | 1.1.1.100 | ECP03023083_RS08270 or ECP03023083_RS24945 | -
3-hydroxyacyl-[acyl-carrier-protein] dehydratase (n-C14:0) | (R)-3-Hydroxytetradecanoyl-[acyl-carrier protein] -> Water + trans-Tetradec-2-enoyl-[acyl-carrier protein] | cytosol | 4.2.1.59 | - | -
enoyl-[acyl-carrier-protein] reductase (NADH) (n-C14:0) | proton + Nicotinamide adenine dinucleotide - reduced + trans-Tetradec-2-enoyl-[acyl-carrier protein] -> Myristoyl-ACP (n-C14:0ACP) + Nicotinamide adenine dinucleotide | cytosol | 1.3.1.9 | ECP03023083_RS09205 | -
3-oxoacyl-[acyl-carrier-protein] synthase (n-C16:0) | proton + Malonyl-[acyl-carrier protein] + Myristoyl-ACP (n-C14:0ACP) -> 3-Oxohexadecanoyl-[acyl-carrier protein] + acyl carrier protein + Carbon dioxide | cytosol | 2.3.1.41 | (ECP03023083_RS08260 and ECP03023083_RS08280) or ECP03023083_RS14575 | -
3-oxoacyl-[acyl-carrier-protein] reductase (n-C16:0) | 3-Oxohexadecanoyl-[acyl-carrier protein] + proton + Nicotinamide adenine dinucleotide phosphate - reduced <-> R-3-hydroxypalmitoyl-[acyl-carrier protein] + Nicotinamide adenine dinucleotide phosphate | cytosol | 1.1.1.100 | ECP03023083_RS24945 or ECP03023083_RS08270 | -
3-hydroxyacyl-[acyl-carrier-protein] dehydratase (n-C16:0) | R-3-hydroxypalmitoyl-[acyl-carrier protein] -> Water + trans-Hexadec-2-enoyl-[acyl-carrier protein] | cytosol | 4.2.1.59 | - | -
enoyl-[acyl-carrier-protein] reductase (NADH) (n-C16:0) | proton + Nicotinamide adenine dinucleotide - reduced + trans-Hexadec-2-enoyl-[acyl-carrier protein] -> Nicotinamide adenine dinucleotide + Palmitoyl-ACP (n-C16:0ACP) | cytosol | 1.3.1.9 | ECP03023083_RS09205 | -
3-oxoacyl-[acyl-carrier-protein] synthase (n-C18:0) | proton + Malonyl-[acyl-carrier protein] + Palmitoyl-ACP (n-C16:0ACP) -> 3-Oxooctadecanoyl-[acyl-carrier protein] + acyl carrier protein + Carbon dioxide | cytosol | 2.3.1.41 | ECP03023083_RS08280 and ECP03023083_RS08260 | -
3-oxoacyl-[acyl-carrier-protein] reductase (n-C18:0) | 3-Oxooctadecanoyl-[acyl-carrier protein] + proton + Nicotinamide adenine dinucleotide phosphate - reduced <-> (R)-3-Hydroxyoctadecanoyl-[acyl-carrier protein] + Nicotinamide adenine dinucleotide phosphate | cytosol | 1.1.1.100 | ECP03023083_RS24945 or ECP03023083_RS08270 | -
3-hydroxyacyl-[acyl-carrier-protein] dehydratase (n-C18:0) | (R)-3-Hydroxyoctadecanoyl-[acyl-carrier protein] -> Water + trans-octadec-2-enoyl-[acyl-carrier protein] | cytosol | 4.2.1.59 | - | -
enoyl-[acyl-carrier-protein] reductase (NADH) (n-C18:0) | proton + Nicotinamide adenine dinucleotide - reduced + trans-octadec-2-enoyl-[acyl-carrier protein] -> Nicotinamide adenine dinucleotide + Octadecanoyl-ACP (n-C18:0ACP) | cytosol | 1.3.1.9 | ECP03023083_RS09205 | -